Nitrogen cycle - Idiomarina sp. PL1-037
KEGG pathway idp01310
Organism: Idiomarina sp. PL1-037 (Prokaryotes > Bacteria > other Gammaproteobacteria > Idiomarina)
Projected from a reference pathway through KEGG orthologs, so not all of it need apply to this organism.
Class: Pathway map

[Reactions]
  Nitrite => Nitric oxide. Nitric oxide + H2O + Ferricytochrome c <=> Nitrite + Ferrocytochrome c + H+ (R00783, EC 1.7.2.1). Catalysed by nitrite reductase (NO-forming): U0358_06050.
  Nitrite => Nitric oxide. Nitric oxide + H2O + Oxidized azurin <=> Nitrite + Reduced azurin + H+ (R00785, EC 1.7.2.1). Catalysed by nitrite reductase (NO-forming): U0358_06050.
  Nitric oxide => Nitrous oxide. 2 Nitric oxide + 2 Ferrocytochrome c + 2 H+ <=> Nitrous oxide + 2 Ferricytochrome c + H2O (R00294, EC 1.7.2.5). Catalysed by nitric oxide reductase subunit B: U0358_01050.
